One subsystem of Lactobacillus sp. UBA5815 (Tjmoutinho/Lactobacillus), a genome-scale metabolic model of Lactobacillus sp. UBA5815: 11 reactions and 4 genes.
The model file names no subsystems; reactions are grouped by the subsystem or pathway that their identifiers have in BiGG, VMH, KEGG or MetaCyc, so a group may be only a fragment of its pathway.

- H2O + Glycerophosphocholine → H+ + Glycerol-3-phosphate + Choline in the cytosol. sn-Glycero-3-phosphocholine glycerophosphohydrolase (EC 3.1.4.2, 3.1.4.46), encoded by 1946731_._3_._peg_._200.
- NADP + Glycerol-3-phosphate ⇌ NADPH + H+ + Glycerone-phosphate in the cytosol. sn-Glycerol-3-phosphate:NADP+ 2-oxidoreductase (EC 1.1.1.94), encoded by 1946731_._3_._peg_._367 or 1946731_._3_._peg_._367.
- NAD + Glycerol-3-phosphate ⇌ NADH + H+ + Glycerone-phosphate in the cytosol. sn-Glycerol-3-phosphate:NAD+ 2-oxidoreductase (EC 1.1.1.8, 1.1.1.94), encoded by 1946731_._3_._peg_._367 or 1946731_._3_._peg_._367.
- H2O + Glycerophosphoethanolamine ⇌ H+ + Glycerol-3-phosphate + Aminoethanol in the cytosol. sn-Glycero-3-phosphoethanolamine glycerophosphohydrolase (EC 3.1.4.2, 3.1.4.46), encoded by 1946731_._3_._peg_._200.
- CTP + Glycerol-3-phosphate → PPi + CDPglycerol in the cytosol. CTP:sn-glycerol-3-phosphate cytidylyltransferase (EC 2.7.7.39), no gene assigned.
- ATP + Choline ⇌ ADP + H+ + Phosphocholine in the cytosol. ATP:choline phosphotransferase (EC 2.7.1.32), encoded by 1946731_._3_._peg_._275.
- S-Adenosyl-homocysteine + H+ + Phosphocholine → S-Adenosyl-L-methionine + Phosphodimethylethanolamine in the cytosol. S-Adenosyl-L-methionine:phosphodimethylethanolamine N-methyltransferase (EC 2.1.1.103), no gene assigned.
- S-Adenosyl-homocysteine + H+ + Phosphodimethylethanolamine → S-Adenosyl-L-methionine + N-Methylethanolamine phosphate in the cytosol. S-Adenosyl-L-methionine:methylethanolamine phosphate N-methyltransferase (EC 2.1.1.103), no gene assigned.
- S-Adenosyl-homocysteine + H+ + N-Methylethanolamine phosphate → S-Adenosyl-L-methionine + Phosphoethanolamine in the cytosol. S-Adenosyl-L-methionine:ethanolamine-phosphate N-methyltransferase (EC 2.1.1.103), no gene assigned.
- CTP + Phosphoethanolamine ⇌ PPi + CDPethanolamine in the cytosol. CTP:ethanolamine-phosphate cytidylyltransferase (EC 2.7.7.14), encoded by 1946731_._3_._peg_._565.
- H2O + Phosphoethanolamine → Phosphate + Aminoethanol in the cytosol. Phosphoethanolamine phosphohydrolase (EC 3.1.3.75), no gene assigned.

Genes: 1946731_._3_._peg_._367, 1946731_._3_._peg_._200, 1946731_._3_._peg_._565, 1946731_._3_._peg_._275

Subsystem: Glycerophospholipid metabolism